allOutput (diCenzo-GC/S_meliloti_pSymA_swapping): Pyruvate metabolism
Organism: an organism or community that the file does not name
10 reactions and 18 genes.
The model file names no subsystems; reactions are grouped by the subsystem or pathway that their identifiers have in BiGG, VMH, KEGG or MetaCyc, so a group may be only a fragment of its pathway.

1. Acetyl phosphate phosphohydrolase, EC 3.6.1.7
   H2O + Acetylphosphate → 2 H+ + Phosphate + Acetate  (cytosol)
   Genes: Annotation_Ak83.CDS.2364

2. L-Malate glyoxylate-lyase (CoA-acetylating), EC 2.3.3.9, 4.1.3.2
   H2O + Acetyl-CoA + Glyoxalate → CoA + H+ + L-Malate  (cytosol)
   Genes: Annotation_Ak83.CDS.14203

3. (S)-Malate:NADP+ oxidoreductase(oxaloacetate-decarboxylating), EC 1.1.1.38, 1.1.1.39
   NAD + L-Malate → NADH + Pyruvate + CO2  (cytosol)
   Genes: Annotation_Ak83.CDS.12560

4. (R)-Lactate:ferricytochrome-c 2-oxidoreductase, EC 1.1.2.4
   D-Lactate + Cytochrome c3+ ⇌ H+ + Pyruvate + Cytochrome c2+  (cytosol)
   Genes: Annotation_Ak83.CDS.12925

5. (S)-Lactate:ferricytochrome-c 2-oxidoreductase, EC 1.1.2.3
   2 Cytochrome c3+ + L-Lactate ⇌ 2 H+ + Pyruvate + 2 Cytochrome c2+  (cytosol)
   Genes: (Annotation_Ak83.CDS.13083 or Annotation_Ak83.CDS.10909 or Annotation_Ak83.CDS.10053) or (Annotation_Ak83.CDS.10045)

6. ATP:pyruvate,orthophosphate phosphotransferase, EC 2.7.9.1
   H+ + Phosphate + ATP + Pyruvate ⇌ PPi + AMP + Phosphoenolpyruvate  (cytosol)
   Genes: Annotation_Ak83.CDS.11457 or (Annotation_Ak83.CDS.8316)

7. (S)-Malate:NADP+ oxidoreductase(oxaloacetate-decarboxylating), EC 1.1.1.40
   NADP + L-Malate → NADPH + Pyruvate + CO2  (cytosol)
   Genes: Annotation_Ak83.CDS.10848

8. (S)-lactaldehyde:NAD+ oxidoreductase, EC 1.2.1.-, 1.2.1.21, 1.2.1.22
   NAD + H2O + L-Lactaldehyde ⇌ NADH + 2 H+ + L-Lactate  (cytosol)
   Genes: (Annotation_Ak83.CDS.14091 or Annotation_Ak83.CDS.10013) or (Annotation_Ak83.CDS.11136 and Annotation_Ak83.CDS.11136)

9. S-(2-Hydroxyacyl)glutathione hydrolase, EC 3.1.2.6
   H2O + (R)-S-Lactoylglutathione → GSH + H+ + D-Lactate  (cytosol)
   Genes: Annotation_Ak83.CDS.13527 or Annotation_Ak83.CDS.2767 or Annotation_Ak83.CDS.10079

10. S Lactoylglutathione methylglyoxal lyase isomerizing, EC 4.4.1.5
   (R)-S-Lactoylglutathione ⇌ GSH + 2-Oxopropanal  (cytosol)
   Genes: Annotation_Ak83.CDS.12441